Galactose metabolism in Cutibacterium acnes C1
Subsystem of 1234380.3 (emmamglass/Bacterial_Pathogens_GENRE_Database), a genome-scale metabolic model of Cutibacterium acnes C1. It holds 12 reactions and 27 genes.
The model file names no subsystems; reactions are grouped by the subsystem or pathway that their identifiers have in BiGG, VMH, KEGG or MetaCyc, so a group may be only a fragment of its pathway.
The model names genes by KEGG entries, such as pac:PPA1630. These are probably homologs, not this organism's own genes.

1. Sucrose Alpha-Glucohydrolase (rxn33488_c), EC 3.2.1.10, 3.2.1.20, 3.2.1.26
   H2O + Sucrose <=> D-Fructose + ALPHA-D-GLUCOSE  (cytosol)
   Genes: pac:PPA1630 or pak:HMPREF0675_4668 or pacc:PAC1_11915 or pac:PPA2332 or sna:Snas_3307

2. Lactose galactohydrolase (rxn35560_c), EC 3.2.1.108
   H2O + beta-Lactose <=> beta D-Galactose + ALPHA-D-GLUCOSE  (cytosol)
   Genes: alus:STSP2_02529 or pacc:PAC1_08745 or ttm:Tthe_1930

3. ATP:D-tagatose-6-phosphate 1-phosphotransferase (rxn33087_c), EC 2.7.1.11, 2.7.1.144, 2.7.1.56
   D-Tagatose 6-phosphate + ATP <=> D-Tagatose 1,6-biphosphate + ADP + H+  (cytosol)
   Genes: pcn:TIB1ST10_00465 or pacc:PAC1_00775 or pak:HMPREF0675_5342

4. CTP:D-Tagatose 6-phosphate 1-phosphotransferase (rxn32803_c), EC 2.7.1.11
   CTP + D-Tagatose 6-phosphate <=> H+ + CDP + D-Tagatose 1,6-biphosphate  (cytosol)
   Genes: pacc:PAC1_00775 or pak:HMPREF0675_5342

5. ITP:D-Tagatose 6-phosphate 1-phosphotransferase (rxn32571_c), EC 2.7.1.11
   ITP + D-Tagatose 6-phosphate <=> H+ + IDP + D-Tagatose 1,6-biphosphate  (cytosol)
   Genes: pacc:PAC1_00775 or pak:HMPREF0675_5342

6. UTP:D-Tagatose 6-phosphate 1-phosphotransferase (rxn32492_c), EC 2.7.1.11
   UTP + D-Tagatose 6-phosphate <=> UDP + H+ + D-Tagatose 1,6-biphosphate  (cytosol)
   Genes: pacc:PAC1_00775 or pak:HMPREF0675_5342

7. ATP:D-galactose 1-phosphotransferase (rxn34770_c), EC 2.7.1.6
   Galactose + ATP <=> D-Galactose 1-phosphate + ADP + H+  (cytosol)
   Genes: pacc:PAC1_11665 or pac:PPA2192

8. UDPglucose:alpha-D-galactose-1-phosphate uridylyltransferase (rxn00701_c), EC 2.7.7.12
   UDP-glucose + D-Galactose 1-phosphate <=> UDP-galactose + Glucose-1-phosphate  (cytosol)
   Genes: pcay:FRD00_02935 or lpil:LIP_2987

9. 4-epimerase (rxn38829_c), EC 5.1.3.2
   UDP-glucose <=> UDP-galactose  (cytosol)
   Genes: pac:PPA0069 or kfl:Kfla_2495

10. Galactan Galactohydrolase (rxn07043_c), EC 3.2.1.145, 3.2.1.23
   H2O => beta D-Galactose  (cytosol)
   Genes: prl:BCB70_09295 or alus:STSP2_02529 or pacc:PAC1_08745 or ttm:Tthe_1930 or arh:AHiyo8_44430

11. Protein-N(pai)-phosphohistidine:sugar N(pai)-phosphotransferase (rxn06934_c), EC 2.7.1.69
   Dulcose + Protein N-pros-phosphohistidine <=> Galactitol 1-phosphate + Protein histidine  (cytosol)
   Genes: pac:PPA0366 or pax:TIA2EST36_01775 or pacc:PAC1_00105 or pacc:PAC1_00110 or pak:HMPREF0675_3023 or pac:PPA0365

12. Protein-N(pai)-phosphohistidine:sugar N(pai)-phosphotransferase (rxn15459_c), EC 2.7.1.69
   beta-Lactose + Protein N-pros-phosphohistidine <=> Lactose-6-phosphate + Protein histidine  (cytosol)
   Genes: lra:LRHK_640 or avs:AWM76_08810